C5-Branched dibasic acid metabolism - Proteus mirabilis HI4320
KEGG pathway pmr00660
Organism: Proteus mirabilis HI4320 (Prokaryotes > Bacteria > Enterobacteria > Proteus)
Genes are placed on KEGG's reference pathway by orthology. The organism may not use every step.
Class: Metabolism > Carbohydrate metabolism

## Isoleucine biosynthesis, pyruvate => 2-oxobutanoate (module M00535, partly present)
(1) Pyruvate => (R)-2-Methylmalate. Reaction R07399. No gene is listed for this step.
(2) (R)-2-Methylmalate <=> 2-Methylmaleate. (R)-2-Methylmalate <=> 2-Methylmaleate + H2O (R03896, EC 4.2.1.35). Catalysed by 3-isopropylmalate/(R)-2-methylmalate dehydratase large subunit: leuC (PMI2086); 3-isopropylmalate/(R)-2-methylmalate dehydratase small subunit: leuD (PMI2087).
(3) 2-Methylmaleate <=> D-erythro-3-Methylmalate. 2-Methylmaleate + H2O <=> D-erythro-3-Methylmalate (R03898, EC 4.2.1.35). Catalysed by 3-isopropylmalate/(R)-2-methylmalate dehydratase large subunit: leuC; 3-isopropylmalate/(R)-2-methylmalate dehydratase small subunit: leuD.
(4) D-erythro-3-Methylmalate <=> 2-Oxobutanoate. 2-Oxobutanoate + CO2 + NADH + H+ <=> D-erythro-3-Methylmalate + NAD+ (R00994, EC 1.1.1.85). Catalysed by 3-isopropylmalate dehydrogenase: leuB (PMI2085).

## Further reactions
Pyruvate => (S)-2-Acetolactate. (S)-2-Acetolactate + CO2 <=> 2 Pyruvate (R00226, EC 2.2.1.6). Catalysed by acetolactate synthase I/II/III large subunit: ilvG (PMI3299), ilvB (PMI3519), budB (PMI1058); acetolactate synthase I/III small subunit: ilvN (PMI3520); acetolactate synthase II small subunit: ilvM (PMI3300).
(S)-2-Acetolactate => (R)-Acetoin. (S)-2-Acetolactate <=> (R)-Acetoin + CO2 (R02948, EC 4.1.1.5). Catalysed by acetolactate decarboxylase: budA (PMI1059).
Itaconate <=> Itaconyl-CoA. ATP + Itaconate + CoA <=> ADP + Orthophosphate + Itaconyl-CoA (R02404, EC 6.2.1.5). Catalysed by succinyl-CoA synthetase alpha subunit: sucD (PMI0572); succinyl-CoA synthetase beta subunit: sucC (PMI0571).
